A KEGG organism pathway
Organism: Candidatus Kinetoplastidibacterium crithidiae (ex Angomonas deanei ATCC 30255) (Prokaryotes > Bacteria > Betaproteobacteria > Kinetoplastidibacterium)
Projected from a reference pathway through KEGG orthologs, so not all of it need apply to this organism.

[Reaction sequence 1]
(1) 5-Phospho-alpha-D-ribose 1-diphosphate <=> 1-(5-Phospho-D-ribosyl)-ATP. 1-(5-Phospho-D-ribosyl)-ATP + Diphosphate <=> ATP + 5-Phospho-alpha-D-ribose 1-diphosphate (R01071, EC 2.4.2.17). Catalysed by ATP phosphoribosyltransferase: hisG (CKCE_0634); ATP phosphoribosyltransferase regulatory subunit: hisZ (CKCE_0234).
(2) 1-(5-Phospho-D-ribosyl)-ATP => Phosphoribosyl-AMP. 1-(5-Phospho-D-ribosyl)-ATP + H2O <=> Phosphoribosyl-AMP + Diphosphate (R04035, EC 3.6.1.31). Catalysed by phosphoribosyl-ATP pyrophosphohydrolase: hisE (CKCE_0626).
(3) Phosphoribosyl-AMP => 5-(5-Phospho-D-ribosylaminoformimino)-1-(5-phosphoribosyl)-imidazole-4-carboxamide. Phosphoribosyl-AMP + H2O <=> 5-(5-Phospho-D-ribosylaminoformimino)-1-(5-phosphoribosyl)-imidazole-4-carboxamide (R04037, EC 3.5.4.19). Catalysed by phosphoribosyl-AMP cyclohydrolase: CKCE_0627.
(4) 5-(5-Phospho-D-ribosylaminoformimino)-1-(5-phosphoribosyl)-imidazole-4-carboxamide <=> N-(5'-Phospho-D-1'-ribulosylformimino)-5-amino-1-(5''-phospho-D-ribosyl)-4-imidazolecarboxamide (R04640, EC 5.3.1.16). Catalysed by phosphoribosylformimino-5-aminoimidazole carboxamide ribotide isomerase: hisA (CKCE_0629).
(5) N-(5'-Phospho-D-1'-ribulosylformimino)-5-amino-1-(5''-phospho-D-ribosyl)-4-imidazolecarboxamide => D-erythro-1-(Imidazol-4-yl)glycerol 3-phosphate. N-(5'-Phospho-D-1'-ribulosylformimino)-5-amino-1-(5''-phospho-D-ribosyl)-4-imidazolecarboxamide + L-Glutamine <=> D-erythro-1-(Imidazol-4-yl)glycerol 3-phosphate + 1-(5'-Phosphoribosyl)-5-amino-4-imidazolecarboxamide + L-Glutamate (R04558, EC 4.3.2.10). Catalysed by imidazole glycerol-phosphate synthase subunit HisF: hisF (CKCE_0628); imidazole glycerol-phosphate synthase subunit HisH: hisH (CKCE_0630).
(6) D-erythro-1-(Imidazol-4-yl)glycerol 3-phosphate => 3-(Imidazol-4-yl)-2-oxopropyl phosphate. D-erythro-1-(Imidazol-4-yl)glycerol 3-phosphate <=> 3-(Imidazol-4-yl)-2-oxopropyl phosphate + H2O (R03457, EC 4.2.1.19). Catalysed by imidazoleglycerol-phosphate dehydratase: hisB (CKCE_0631).
(7) 3-(Imidazol-4-yl)-2-oxopropyl phosphate <=> L-Histidinol phosphate. L-Histidinol phosphate + 2-Oxoglutarate <=> 3-(Imidazol-4-yl)-2-oxopropyl phosphate + L-Glutamate (R03243, EC 2.6.1.9). Catalysed by histidinol-phosphate aminotransferase: CKCE_0187, CKCE_0632.
(8) L-Histidinol phosphate => L-Histidinol. L-Histidinol phosphate + H2O <=> L-Histidinol + Orthophosphate (R03013, EC 3.1.3.15). Catalysed by histidinol-phosphatase: CKCE_0053.
(9) L-Histidinol => L-Histidinal. L-Histidinol + NAD+ <=> L-Histidinal + NADH + H+ (R03012, EC 1.1.1.23). Catalysed by histidinol dehydrogenase: hisD (CKCE_0633).
(10) L-Histidinal => L-Histidine. L-Histidinal + H2O + NAD+ <=> L-Histidine + NADH + H+ (R01163, EC 1.1.1.23). Catalysed by histidinol dehydrogenase: hisD.

[Further reactions]
L-Glutamate + L-Cysteine => gamma-L-Glutamyl-L-cysteine. ATP + L-Glutamate + L-Cysteine <=> ADP + Orthophosphate + gamma-L-Glutamyl-L-cysteine (R00894, EC 6.3.2.2). Catalysed by glutamate---cysteine ligase: gshA (CKCE_0670).

This pathway is Histidine metabolism - Candidatus Kinetoplastidibacterium crithidiae (ex Angomonas deanei ATCC 30255).
KEGG pathway kci00340
Class: Metabolism > Amino acid metabolism

[Modules complete in this genome]
Histidine biosynthesis, PRPP => histidine (M00026)
